A KEGG organism pathway
Organism: Burkholderia mallei BMQ (Prokaryotes > Bacteria > Betaproteobacteria > Burkholderia)
Derived from the reference map by orthology, which does not show that the pathway is active here.

[Reaction sequence 1]
1) D-Galactonate => 2-Dehydro-3-deoxy-D-galactonate. D-Galactonate <=> 2-Dehydro-3-deoxy-D-galactonate + H2O (R03033, EC 4.2.1.6). Catalysed by galactonate dehydratase: DM76_1630.
2) 2-Dehydro-3-deoxy-D-galactonate => 2-Dehydro-3-deoxy-6-phospho-D-galactonate. ATP + 2-Dehydro-3-deoxy-D-galactonate <=> ADP + 2-Dehydro-3-deoxy-6-phospho-D-galactonate (R03387, EC 2.7.1.58). Catalysed by 2-dehydro-3-deoxygalactonokinase: DM76_662.
3) 2-Dehydro-3-deoxy-6-phospho-D-galactonate => D-Glyceraldehyde 3-phosphate. 2-Dehydro-3-deoxy-6-phospho-D-galactonate <=> Pyruvate + D-Glyceraldehyde 3-phosphate (R01064, EC 4.1.2.21). Catalysed by 2-dehydro-3-deoxyphosphogalactonate aldolase: DM76_661.
4) D-Glyceraldehyde 3-phosphate => 3-Phospho-D-glyceroyl phosphate. D-Glyceraldehyde 3-phosphate + Orthophosphate + NAD+ <=> 3-Phospho-D-glyceroyl phosphate + NADH + H+ (R01061, EC 1.2.1.12). Catalysed by glyceraldehyde 3-phosphate dehydrogenase (phosphorylating): gap (DM76_643).
5) 3-Phospho-D-glyceroyl phosphate => 3-Phospho-D-glycerate. ATP + 3-Phospho-D-glycerate <=> ADP + 3-Phospho-D-glyceroyl phosphate (R01512, EC 2.7.2.3). Catalysed by phosphoglycerate kinase: DM76_1668.

[Reaction sequence 2 (genes listed for only part of it)]
1) D-Galactose <=> alpha-D-Galactose (R10619, EC 5.1.3.3). Catalysed by aldose 1-epimerase: DM76_655.
2) alpha-D-Galactose => alpha-D-Galactose 1-phosphate. Reaction R01092. No gene is listed for this step.
3) alpha-D-Galactose 1-phosphate + UDP-glucose <=> UDP-alpha-D-galactose + D-Glucose 1-phosphate. Reaction R00955. No gene is listed for this step.
4) UDP-alpha-D-galactose <=> UDP-glucose. UDP-glucose <=> UDP-alpha-D-galactose (R00291, EC 5.1.3.2). Catalysed by UDP-glucose 4-epimerase: galE (DM76_2253).

[Further reactions]
  D-Tagatose 6-phosphate <=> D-Tagatose 1,6-bisphosphate. D-Tagatose 6-phosphate + ATP <=> D-Tagatose 1,6-bisphosphate + ADP (R03236, EC 2.7.1.11). Catalysed by 6-phosphofructokinase 2: DM76_4287.
  D-Tagatose 1,6-bisphosphate <=> Glycerone phosphate + D-Glyceraldehyde 3-phosphate (R01069, EC 4.1.2.40). Catalysed by D-tagatose-1,6-bisphosphate aldolase subunit GatZ/KbaZ: DM76_1703.
  D-Tagatose 6-phosphate <=> D-Tagatose 1,6-bisphosphate. CTP + D-Tagatose 6-phosphate <=> CDP + D-Tagatose 1,6-bisphosphate (R03237, EC 2.7.1.11). Catalysed by 6-phosphofructokinase 2: DM76_4287.
  D-Tagatose 6-phosphate <=> D-Tagatose 1,6-bisphosphate. UTP + D-Tagatose 6-phosphate <=> UDP + D-Tagatose 1,6-bisphosphate (R03238, EC 2.7.1.11). Catalysed by 6-phosphofructokinase 2: DM76_4287.
  D-Tagatose 6-phosphate <=> D-Tagatose 1,6-bisphosphate. ITP + D-Tagatose 6-phosphate <=> IDP + D-Tagatose 1,6-bisphosphate (R03239, EC 2.7.1.11). Catalysed by 6-phosphofructokinase 2: DM76_4287.
  D-Galactose => D-Galactonate. D-Galactose + Oxygen + H2O <=> D-Galactonate + Hydrogen peroxide (R01098, EC 1.1.3.9). Catalysed by galactose oxidase: DM76_2798.
  alpha-D-Glucose <=> alpha-D-Glucose 6-phosphate. ATP + alpha-D-Glucose <=> ADP + alpha-D-Glucose 6-phosphate (R01786, EC 2.7.1.2). Catalysed by glucokinase: glk (DM76_2310).
  D-Glucose 1-phosphate <=> UDP-glucose. UTP + D-Glucose 1-phosphate <=> Diphosphate + UDP-glucose (R00289, EC 2.7.7.9). Catalysed by UTP--glucose-1-phosphate uridylyltransferase: galU (DM76_3977), galU (DM76_2118).
  D-Glucose 1-phosphate <=> alpha-D-Glucose 6-phosphate (R00959, EC 5.4.2.2). Catalysed by phosphomannomutase / phosphoglucomutase: DM76_2257.

The pathway described above: Galactose metabolism - Burkholderia mallei BMQ
KEGG pathway bmaq00052
Class: Metabolism > Carbohydrate metabolism

[Modules complete in this genome]
  Galactonate degradation, De Ley-Doudoroff pathway, galactonate => glycerate-3P (M00552)
